One subsystem of AGORA2 Helicobacter pylori Hp P 1b, a genome-scale metabolic model of Helicobacter pylori Hp P 1b, version 2.01: 20 reactions and 20 genes.
Reactions are grouped by the subsystem they have in other AGORA2 strains.

- Ethanol + NAD+ ⇌ Acetaldehyde + H+ + NADH in the cytoplasm. alcohol dehydrogenase (ethanol) (EC 1.1.1.1, 1.1.1.71), encoded by WP_033589455.1 or AYS57_RS06560 or AYS57_RS00705 or AYS57_RS06560 or WP_033589455.1 or AYS57_RS00705.
- D-Glycerate 2-phosphate ⇌ H2O + Phosphoenolpyruvate in the cytoplasm. Enolase (EC 4.2.1.11), encoded by 992098.3.394_3.peg.
- D-Fructose 1,6-bisphosphate ⇌ Dihydroxyacetone phosphate + Glyceraldehyde 3-phosphate in the cytoplasm. Fructose-Bisphosphate Aldolase (EC 4.1.2.13), encoded by 992098.3.415_5.peg.
- Dihydroxyacetone phosphate ⇌ Glyceraldehyde 3-phosphate in the cytoplasm. Triose-Phosphate Isomerase (EC 5.3.1.1), encoded by 992098.3.433_45.peg.
- Glyceraldehyde 3-phosphate + NAD+ + phosphate ⇌ 3-Phospho-D-glyceroyl phosphate + H+ + NADH in the cytoplasm. Glyceraldehyde-3-Phosphate Dehydrogenase (EC 1.2.1.12, 1.2.1.59), encoded by 992098.3.1241_11.peg or 992098.3.1633_11.peg.
- 3-Phospho-D-glyceroyl phosphate ⇌ 2,3-bisphosphonato-D-glycerate(5-) + H+ in the cytoplasm. Diphosphoglyceromutase (EC 5.4.2.4), encoded by AYS57_RS07455.
- 3-Phospho-D-glycerate + ATP ⇌ 3-Phospho-D-glyceroyl phosphate + ADP in the cytoplasm. Phosphoglycerate Kinase (EC 2.7.2.3), encoded by 992098.3.1632_30.peg.
- D-Fructose 1,6-bisphosphate + H2O → D-Fructose 6-phosphate + phosphate in the cytoplasm. Fructose-Bisphosphatase (EC 3.1.3.11), encoded by 992098.3.167_8.peg.
- beta-D-glucose 6-phosphate ⇌ D-Fructose 6-phosphate in the cytoplasm. beta-D-Glucose 6-phosphate ketol-isomerase (EC 5.3.1.9), encoded by WP_000957657.1 or AYS57_RS06885.
- D-Glucose 6-phosphate ⇌ D-Fructose 6-phosphate in the cytoplasm. Glucose-6-Phosphate Isomerase (EC 5.3.1.9), encoded by 992098.3.1446_27.peg.
- ATP + D-glucose → ADP + D-Glucose 6-phosphate + H+ in the cytoplasm. Hexokinase (D-Glucose:ATP) (EC 2.7.1.1, 2.7.1.2), encoded by WP_001126932.1 or AYS57_RS06555.
- D-Glucose 6-phosphate ⇌ beta-D-glucose 6-phosphate in the cytoplasm. alpha-D-Glucose 6-phosphate ketol-isomerase (EC 5.3.1.9), encoded by WP_000957657.1 or AYS57_RS06885.
- D-Glucose 1-phosphate ⇌ D-Glucose 6-phosphate in the cytoplasm. Phosphoglucomutase (EC 5.4.2.2, 5.4.2.5, 5.4.2.8), encoded by AYS57_RS07455.
- ATP + beta D-glucose → ADP + beta-D-glucose 6-phosphate + H+ in the cytoplasm. ATPD-glucose 6-phosphotransferase (EC 2.7.1.1), encoded by WP_001126932.1 or AYS57_RS06555.
- ATP + D-Tagatose 6-phosphate → ADP + H+ + D-Tagatose 1,6-biphosphate in the cytoplasm. Phosphofructokinase (EC 2.7.1.11), encoded by WP_000557924.1.
- D-Glycerate 2-phosphate ⇌ 3-Phospho-D-glycerate in the cytoplasm. Phosphoglycerate Mutase (EC 5.4.2.1, 5.4.2.11, 5.4.2.12), encoded by 992098.3.1297_34.peg.
- ATP + H2O + Pyruvate → AMP + 2 H+ + Phosphoenolpyruvate + phosphate in the cytoplasm. phosphoenolpyruvate synthase (EC 2.7.9.2), encoded by WP_001269171.1 or AYS57_RS01695.
- H+ + lipoamide + Pyruvate → S-Acetyldihydrolipoamide + CO2 in the cytoplasm. pyruvate dehydrogenase (lipoamide) (EC 1.2.4.1), no gene assigned.
- S-Acetyldihydrolipoamide + CoA ⇌ Acetyl-CoA + dihydrolipoamide in the cytoplasm. pyruvate dehydrogenase (dihydrolipoamide) reversible (EC 2.3.1.12), no gene assigned.
- dihydrolipoamide + NAD+ → H+ + lipoamide + NADH in the cytoplasm. pyruvate dehydrogenase (dihydrolipoamide dehydrogenase) (EC 1.8.1.4), no gene assigned.

Subsystem: Glycolysis/gluconeogenesis